1610491.6 (emmamglass/ProbioticsAndWomensHealth): Phenylalanine, tyrosine and tryptophan biosynthesis
Organism: Lampropedia cohaerens
21 reactions and 34 genes.
The model file names no subsystems; reactions are grouped by the subsystem or pathway that their identifiers have in BiGG, VMH, KEGG or MetaCyc, so a group may be only a fragment of its pathway.
The model names genes by KEGG entries, such as mela:C6568_01155. These are probably homologs, not this organism's own genes.

- Pretyrosine + H+ -> L-Phenylalanine + H2O + CO2 in the cytosol. L-Arogenate hydro-lyase (decarboxylating) (EC 4.2.1.51, 4.2.1.91), encoded by mela:C6568_01155 or cvi:CV_0224 or lri:NCTC12151_00836 or apm:HIMB5_00007260 or rhz:RHPLAN_60260 or mmes:MMSR116_04655 or sri:SELR_07540 or avi:Avi_0614.
- Phosphoenolpyruvate + D-Erythrose4-phosphate + H2O -> DAHP + Phosphate in the cytosol. Dahpsyn-Rxn.N (EC 2.5.1.54, 4.1.2.15), encoded by ack:C380_00275 or snn:EWH46_12820.
- DAHP -> 5-Dehydroquinate + Phosphate in the cytosol. 3-Dehydroquinate-Synthase-Rxn.D (EC 4.2.3.4), encoded by acin:CBP34_16160.
- 5-Dehydroquinate <-> H2O + 3-Dehydroshikimate in the cytosol. 3-DEHYDROQUINATE-DEHYDRATASE-RXN (EC 4.2.1.10), encoded by axy:AXYL_01280 or aaa:Acav_2831.
- Shikimate + NADP <-> 3-Dehydroshikimate + NADPH + H+ in the cytosol. Shikimate 5-Dehydrogenase (EC 1.1.1.25, 1.1.1.282), encoded by dpy:BA022_17590.
- Oxaloacetate + Pretyrosine <-> L-Aspartate + Prephenate in the cytosol. L-arogenate:2-oxoglutarate aminotransferase (EC 2.6.1.57, 2.6.1.78), encoded by acin:CBP34_09955 or del:DelCs14_4516.
- Prephenate + H+ -> Phenylpyruvate + H2O + CO2 in the cytosol. Prephenate Dehydratase (EC 4.2.1.51, 4.2.1.91), encoded by mela:C6568_01155 or cvi:CV_0224 or lri:NCTC12151_00836 or apm:HIMB5_00007260 or rhz:RHPLAN_60260 or mmes:MMSR116_04655 or sri:SELR_07540 or avi:Avi_0614.
- NAD + Prephenate -> NADH + CO2 + p-hydroxyphenylpyruvate in the cytosol. Prephenate Dehydrogenase (EC 1.3.1.12), encoded by mela:C6568_01160.
- ATP + Shikimate <-> 3-phosphoshikimate + ADP + H+ in the cytosol. ATP:shikimate 3-phosphotransferase (EC 2.7.1.71), encoded by pol:Bpro_0786 or llo:LLO_1636.
- Phosphoenolpyruvate + 3-phosphoshikimate -> 5-O--1-Carboxyvinyl-3-phosphoshikimate + Phosphate in the cytosol. 3-Phosphoshikimate 1-Carboxyvinyltransferase (EC 2.5.1.19), encoded by drg:H9K76_13000.
- 5-O--1-Carboxyvinyl-3-phosphoshikimate -> Phosphate + Chorismate in the cytosol. Chorismate Synthase (EC 4.2.3.5), encoded by amon:H9L24_07600.
- Chorismate -> Prephenate in the cytosol. Chorismate Mutase (EC 5.4.99.5), encoded by mela:C6568_01155.
- L-Glutamine + Chorismate -> Anthranilate + Pyruvate + L-Glutamate + H+ in the cytosol. ANS (EC 4.1.3.27), encoded by aav:Aave_0442 or adn:Alide_3993.
- Anthranilate + PRPP -> N-5-phosphoribosyl-anthranilate + PPi + H+ in the cytosol. ANPRT (EC 2.4.2.18), encoded by reh:H16_A0356 or daa:AKL17_1428 or xyk:GT347_11915.
- N-5-phosphoribosyl-anthranilate <-> 1-(2-carboxyphenylamino)-1-deoxyribulose 5-phosphate in the cytosol. Pra Isomerase (EC 5.3.1.24), encoded by ack:C380_07430.
- 1-(2-carboxyphenylamino)-1-deoxyribulose 5-phosphate + H+ -> Indoleglycerol phosphate + H2O + CO2 in the cytosol. 1-(2-Carboxyphenylamino)-1-deoxy-D-ribulose-5-phosphate (EC 4.1.1.48), encoded by mela:C6568_07145.
- Indoleglycerol phosphate <-> indol + Glyceraldehyde3-phosphate in the cytosol. (1S,2R)-1-C-(Indol-3-Yl)Glycerol 3-Phosphate D-Glyceraldehyde-3-Phosphate-Lyase (EC 4.1.2.8, 4.2.1.20), encoded by cke:B5M06_02035 or acra:BSY15_2628.
- L-Serine + indol -> L-Tryptophan + H2O in the cytosol. L-Serine hydro-lyase (adding indoleglycerol-phosphate) (EC 4.2.1.122, 4.2.1.20), encoded by cke:B5M06_02035 or acra:BSY15_2628.
- NH3 + Chorismate -> H2O + Pyruvate + H+ + Anthranilate in the cytosol. Chorismate Pyruvate-Lyase (Amino-Accepting; Anthranilate-Forming) (EC 4.1.3.27), encoded by aav:Aave_0442 or adn:Alide_3993.
- Pyrroloquinoline-quinone + Shikimate -> PQQH2 + 3-Dehydroshikimate in the cytosol. Shikimate:Pyrroloquinoline-Quinone 3-Oxidoreductase (EC 1.1.5.8, 1.1.99.25), encoded by abx:ABK1_0725 or serm:CLM71_07830 or boj:CBF45_03590 or awu:BEN71_12820.
- Quinate + Pyrroloquinoline-quinone -> 5-Dehydroquinate + PQQH2 in the cytosol. Quinate:Pyrroloquinoline-Quinone 3-Oxidoreductase (EC 1.1.5.8, 1.1.99.25), encoded by abx:ABK1_0725 or serm:CLM71_07830 or boj:CBF45_03590 or awu:BEN71_12820.